Valine, leucine and isoleucine biosynthesis in Nostoc sp. PCC 7107
Subsystem of Path2Models BMID000000142773, a genome-scale metabolic model of Nostoc sp. PCC 7107. It holds 20 reactions and 12 genes.
The model assigns no subsystems; reactions are grouped by the KEGG pathway of their KEGG reaction, so a group may be only a fragment of its pathway. Arrows are two-way because the pipeline did not curate directions.

- NH4(+) + 2-oxobutanoate <=> L-threonine zwitterion in the intracellular. L-threonine ammonia-lyase (2-oxobutanoate-forming) (EC 4.3.1.19), encoded by Nos7107_1275 or Nos7107_4179. KEGG R00996.
- H2O + citraconate(2-) <=> D-erythro-3-methylmalate(2-) in the intracellular. R03898 (EC 4.2.1.35), encoded by Nos7107_3180. KEGG R03898.
- NADH(2-) + CO(2) + 2-oxobutanoate <=> D-erythro-3-methylmalate(2-) + NAD(+) in the intracellular. (2R,3S)-3-methylmalate:NAD+ oxidoreductase (EC 1.1.1.85, 1.1.1.n5), encoded by Nos7107_5390. KEGG R00994.
- H(+) + NADH(2-) + (2S)-2-isopropyl-3-oxosuccinate(2-) <=> NAD(+) + (2R,3S)-3-isopropylmalate(2-) in the intracellular. 3-Isopropylmalate:NAD+ oxidoreductase (EC 1.1.1.85), encoded by Nos7107_5390. KEGG R04426.
- (2R,3S)-3-isopropylmalate(2-) <=> 2-isopropylmaleate(2-) + H2O in the intracellular. 3-Isopropylmalate hydro-lyase (EC 4.2.1.33), encoded by Nos7107_3180. KEGG R04001.
- (2S)-2-isopropylmalate(2-) <=> 2-isopropylmaleate(2-) + H2O in the intracellular. 2-Isopropylmalate hydro-lyase (EC 4.2.1.33), encoded by Nos7107_3180. KEGG R03968.
- H(+) + NADH(2-) + NH4(+) + 3-methyl-2-oxobutanoate <=> L-valine zwitterion + H2O + NAD(+) in the intracellular. L-Valine:NAD+ oxidoreductase(deaminating) (EC 1.4.1.23, 1.4.1.9), encoded by Nos7107_0604. KEGG R01434.
- 3-methyl-2-oxobutanoate + L-alanine zwitterion <=> L-valine zwitterion + pyruvate in the intracellular. L-Valine:pyruvate aminotransferase (EC 2.6.1.66), encoded by Nos7107_0604. KEGG R01215.
- H(+) + 2-oxobutanoate + pyruvate <=> (S)-2-hydroxy-2-ethyl-3-oxobutanoate + CO(2) in the intracellular. pyruvate:2-oxobutanoate acetaldehydetransferase (decarboxylating) (EC 2.2.1.6, 4.1.3.18), encoded by Nos7107_0997 or Nos7107_2228 or Nos7107_2737. KEGG R08648.
- (S)-2-hydroxy-2-ethyl-3-oxobutanoate <=> (R)-3-hydroxy-3-methyl-2-oxopentanoate in the intracellular. (S)-2-Aceto-2-hydroxybutanoate:NADP+ oxidoreductase (isomerizing) (EC 1.1.1.86, 5.4.99.3), encoded by Nos7107_0082. KEGG R05069.
- H(+) + (R)-3-hydroxy-3-methyl-2-oxopentanoate + NADPH <=> (2R,3R)-2,3-dihydroxy-3-methylpentanoate + NADP(+) in the intracellular. (R)-2,3-Dihydroxy-3-methylpentanoate:NADP+ oxidoreductase (isomerizing) (EC 1.1.1.86), encoded by Nos7107_0082. KEGG R05068.
- H2O + (S)-3-methyl-2-oxovalerate <=> (2R,3R)-2,3-dihydroxy-3-methylpentanoate in the intracellular. (R)-2,3-Dihydroxy-3-methylpentanoate hydro-lyase (EC 4.2.1.9), encoded by Nos7107_1728. KEGG R05070.
- H(+) + 3-hydroxy-3-methyl-2-oxobutanoate + NADPH <=> NADP(+) + 2,3-dihydroxy-3-methylbutanoate in the intracellular. (R)-2,3-Dihydroxy-3-methylbutanoate:NADP+ oxidoreductase (isomerizing) (EC 1.1.1.86), encoded by Nos7107_0082. KEGG R04440.
- 2,3-dihydroxy-3-methylbutanoate <=> H2O + 3-methyl-2-oxobutanoate in the intracellular. 2,3-Dihydroxy-3-methylbutanoate hydro-lyase (EC 4.2.1.9), encoded by Nos7107_1728. KEGG R01209, R04441.
- H2O + acetyl-CoA(4-) + 3-methyl-2-oxobutanoate <=> H(+) + CoA + (2S)-2-isopropylmalate(2-) in the intracellular. acetyl-CoA:3-methyl-2-oxobutanoate C-acetyltransferase (thioester-hydrolysing, carboxymethyl-forming) (EC 2.3.3.13, 4.1.3.12), encoded by Nos7107_1312 or Nos7107_3871. KEGG R01213.
- 3-methyl-2-oxobutanoate + L-glutamate <=> L-valine zwitterion + 2-oxoglutarate in the intracellular. L-Valine:2-oxoglutarate aminotransferase (EC 2.6.1.42, 2.6.1.6), encoded by Nos7107_0604. KEGG R01214.
- H(+) + 2 pyruvate <=> CO(2) + 2-acetyllactate in the intracellular. pyruvate:pyruvate acetaldehydetransferase (decarboxylating) (EC 2.2.1.6, 4.1.3.18), encoded by Nos7107_0997 or Nos7107_2228 or Nos7107_2737. KEGG R00006, R00226.
- 3-hydroxy-3-methyl-2-oxobutanoate <=> 2-acetyllactate in the intracellular. 2-Acetolactate methylmutase (EC 1.1.1.86, 5.4.99.3), encoded by Nos7107_0082. KEGG R03052, R05071.
- H(+) + (2S)-2-isopropyl-3-oxosuccinate(2-) <=> CO(2) + 4-methyl-2-oxopentanoate in the intracellular. R01652 (EC 1.1.1.85), encoded by Nos7107_5390. KEGG R01652.
- H2O + citraconate(2-) <=> D-citramalate(2-) in the intracellular. (R)-2-Methylmalate hydro-lyase (EC 4.2.1.35), encoded by Nos7107_3180. KEGG R03896.